Arginine and proline metabolism in Enterococcus faecalis TX0411
Subsystem of AGORA2 Enterococcus faecalis TX0411, a genome-scale metabolic model of Enterococcus faecalis TX0411, version 2.01. It holds 24 reactions and 41 genes.

- 5-Deoxyadenosine + Water → 5-deoxyribose + Adenine in the cytosol. 5-deoxyadenosine nuclosidase, no gene assigned.
- S-Adenosyl-L-methionine + proton → S-Adenosylmethioninamine + Carbon dioxide in the cytosol. Adenosylmethionine Decarboxylase (EC 4.1.1.50), no gene assigned.
- agmatinium(2+) + Water → N-Carbamoylputrescine + Ammonium in the cytosol. Agmantine deiminase (EC 3.5.3.12), encoded by WP_002364800.1 or HMPREF9509_RS19040.
- L-arginine + Water → L-citrulline + Ammonium in the cytosol. Arginine deiminase (EC 3.5.3.6), encoded by (HMPREF9509_RS12855 or WP_002356129.1) or (HMPREF9509_RS12855 or WP_002356129.1).
- ATP + Carbon dioxide + Ammonium ⇌ ADP + Carbamoyl phosphate + 2 proton in the cytosol. Carbamate kinase (EC 2.7.2.2), encoded by WP_002362589.1 or HMPREF9509_RS12865 or HMPREF9509_RS19035 or HMPREF9509_RS08620 or WP_002355590.1 or HMPREF9509_RS07250.
- N(2)-acetyl-L-ornithine + Carbamoyl phosphate → N-Acetyl-L-citrulline + hydrogenphosphate in the cytosol. N-acetylornithine carbamoyltransferase (EC 2.1.3.9), encoded by WP_002363962.1 or HMPREF9509_RS14780.
- 2-Oxoglutarate + erythro-4-hydroxy-L-glutamate(1-) → 4-hydroxy-2-oxoglutarate(2-) + L-glutamate in the cytosol. L-Erythro-4-Hydroxyglutamate:2-Oxoglutarate Aminotransferase (EC 2.6.1.1), encoded by HMPREF9509_RS12910 or HMPREF9509_RS10350 or WP_002355768.1 or HMPREF9509_RS09700 or WP_002388293.1.
- 4-hydroxy-2-oxoglutarate(2-) ⇌ glyoxylate + Pyruvate in the cytosol. 2-dehydro-3-deoxy-phosphogluconate aldolase (EC 4.1.2.14), encoded by ((HMPREF9509_RS08445 or HMPREF9509_RS15650 or HMPREF9509_RS17415) and (HMPREF9509_RS08445 or HMPREF9509_RS15650 or HMPREF9509_RS17415)) or (HMPREF9509_RS17415 or HMPREF9509_RS08445 or HMPREF9509_RS15650).
- ATP + L-glutamate → ADP + L-Glutamate 5-phosphate in the cytosol. glutamate 5-kinase (EC 2.7.2.11), encoded by 749506.3.3075.peg.
- L-Glutamate 5-phosphate + proton + Nicotinamide adenine dinucleotide phosphate - reduced ⇌ L-Glutamate 5-semialdehyde + Nicotinamide adenine dinucleotide phosphate + hydrogenphosphate in the cytosol. Glutamate-5-semialdehyde dehydrogenase, reversible (EC 1.2.1.41), encoded by 749506.3.3074.peg.
- N(2)-acetyl-L-ornithine + L-glutamate ⇌ N-acetyl-L-glutamate(2-) + Ornithine in the cytosol. ornithine transacetylase (EC 2.3.1.35), encoded by 749506.3.2333_17.peg or 749506.3.661_17.peg.
- 4-Aminobutanoate + L-arginine ⇌ 4-Guanidinobutanoate + Ornithine in the cytosol. L-Arginine:glycine amidinotransferase, encoded by HMPREF9509_RS17485 or HMPREF9509_RS05160.
- 4-Guanidinobutanoate + Water ⇌ 4-Aminobutanoate + Urea in the cytosol. 4-Guanidinobutanoate amidinohydrolase, encoded by HMPREF9509_RS08600 or HMPREF9509_RS08705 or HMPREF9509_RS08645 or HMPREF9509_RS08710.
- Ornithine → Ammonium + L-proline in the cytosol. ornithine cyclodeaminase (EC 4.3.1.12), encoded by 749506.3.1757.peg or 749506.3.182.peg.
- Nicotinamide adenine dinucleotide phosphate + L-proline ⇌ 1-Pyrroline-5-carboxylate + 2 proton + Nicotinamide adenine dinucleotide phosphate - reduced in the cytosol. L-ProlineNADP+ 5-oxidoreductase (EC 1.5.1.2), encoded by WP_002385075.1 or HMPREF9509_RS07800 or HMPREF9509_RS10030 or WP_002388312.1.
- Nicotinamide adenine dinucleotide + L-proline → 1-Pyrroline-5-carboxylate + 2 proton + Nicotinamide adenine dinucleotide - reduced in the cytosol. L-ProlineNAD+ 5-Oxidoreductase (EC 1.5.1.2, 1.5.99.8), encoded by HMPREF9509_RS10030 or WP_002388312.1 or WP_002385075.1 or HMPREF9509_RS07800.
- 2-Oxoglutarate + Ornithine → L-Glutamate 5-semialdehyde + L-glutamate in the cytosol. ornithine transaminase (EC 2.6.1.13), no gene assigned.
- gamma-glutamyl-gamma-butyraldehyde + Water + Nicotinamide adenine dinucleotide phosphate ⇌ gamma-glutamyl-gamma aminobutyric acid + 2 proton + Nicotinamide adenine dinucleotide phosphate - reduced in the cytosol. gamma-glutamyl-gamma aminobutyric acid dehydrogenase (EC 1.2.1.-), encoded by HMPREF9509_RS10935 or WP_002377801.1.
- gamma-glutamyl-gamma-butyraldehyde + Water + Nicotinamide adenine dinucleotide ⇌ gamma-glutamyl-gamma aminobutyric acid + 2 proton + Nicotinamide adenine dinucleotide - reduced in the cytosol. Gamma-glutamyl-gamma aminobutyric acid dehydrogenase, NAD (EC 1.2.1.-), encoded by WP_002377801.1 or HMPREF9509_RS10935.
- Glutathionylspermidine + Water → Reduced glutathione + Spermidine in the cytosol. Glutathionylspermidine amidase (EC 3.5.1.78), encoded by WP_002392283.1.
- Putrescine + Spermidine ⇌ trimethylenediaminium + Homospermidine in the cytosol. Spermidine:putrescine 4-aminobutyltransferase, encoded by WP_002391848.1.
- 2 Putrescine ⇌ Homospermidine + Ammonium in the cytosol. Putrescine:putrescine 4-aminobutyltransferase (ammonia-forming), encoded by WP_002391848.1.
- 5-Methylthioadenosine + Water → 5-Methylthio-D-ribose + Adenine in the cytosol. methylthioadenosine nucleosidase (EC 3.2.2.16), encoded by HMPREF9509_RS06705 and HMPREF9509_RS06705.
- 2 Water + 2 proton + N2-Succinyl-L-arginine → Carbon dioxide + 2 Ammonium + N2-Succinyl-L-ornithine in the cytosol. Succinylarginine dihydrolase (EC 2.6.1.69), encoded by WP_002356129.1 or HMPREF9509_RS12855.